AGORA2 Leuconostoc mesenteroides subsp mesenteroides J18: Peptide metabolism
Organism: Leuconostoc mesenteroides subsp mesenteroides J18
18 reactions and 2 genes.
Reactions are grouped by the subsystem they have in other AGORA2 strains.

- L-alanyl-L-aspartate + Water <=> L-alanine + L-aspartate in the cytoplasm. Hydrolysis of L-alanyl-L-aspartate (EC 3.4.11.23), encoded by MI1_RS06490 or MI1_RS05925.
- L-alanyl-L-glutamine + Water <=> L-alanine + L-glutamine in the cytoplasm. Hydrolysis of L-alanyl-L-glutamine (EC 3.4.11.23), encoded by MI1_RS06490 or MI1_RS05925.
- L-alanyl-L-glutamate + Water <=> L-alanine + L-glutamate in the cytoplasm. Hydrolysis of L-alanyl-L-glutamate (EC 3.4.11.23), encoded by MI1_RS06490 or MI1_RS05925.
- L-alanylglycine + Water <=> L-alanine + Glycine in the cytoplasm. Hydrolysis of L-alanylglycine (EC 3.4.11.23), encoded by MI1_RS06490 or MI1_RS05925.
- L-alanyl-L-histidine + Water <=> L-alanine + L-histidine in the cytoplasm. Hydrolysis of L-alanyl-L-histidine (EC 3.4.11.23), encoded by MI1_RS06490 or MI1_RS05925.
- L-alanyl-L-leucine + Water <=> L-alanine + L-leucine in the cytoplasm. Hydrolysis of L-alanyl-L-leucine (EC 3.4.11.23), encoded by MI1_RS06490 or MI1_RS05925.
- L-alanyl-L-threonine + Water <=> L-alanine + L-threonine in the cytoplasm. Hydrolysis of L-alanyl-L-threonine (EC 3.4.11.23), encoded by MI1_RS06490 or MI1_RS05925.
- Water + L-methionyl-L-alanine <=> L-alanine + L-methionine in the cytoplasm. Hydrolysis of L-methionyl-L-alanine (EC 3.4.11.23), encoded by MI1_RS06490 or MI1_RS05925.
- Glycyl-L-methionine + Water <=> Glycine + L-methionine in the cytoplasm. Hydrolysis of Glycyl-L-methionine (EC 3.4.11.23), encoded by MI1_RS06490 or MI1_RS05925.
- Glycyl-L-asparagine + Water <=> L-asparagine + Glycine in the cytoplasm. Hydrolysis of Glycyl-L-asparagine (EC 3.4.11.23), encoded by MI1_RS06490 or MI1_RS05925.
- Glycyl-L-aspartate + Water <=> L-aspartate + Glycine in the cytoplasm. Hydrolysis of Glycyl-L-aspartate (EC 3.4.11.23), encoded by MI1_RS06490 or MI1_RS05925.
- Glycyl-L-glutamine + Water <=> L-glutamine + Glycine in the cytoplasm. Hydrolysis of Glycyl-L-glutamine (EC 3.4.11.23), encoded by MI1_RS06490 or MI1_RS05925.
- Glycyl-L-glutamate + Water <=> L-glutamate + Glycine in the cytoplasm. Hydrolysis of Glycyl-L-glutamate (EC 3.4.11.23), encoded by MI1_RS06490 or MI1_RS05925.
- Glycylleucine + Water <=> Glycine + L-leucine in the cytoplasm. Hydrolysis of Glycylleucine (EC 3.4.11.2), encoded by MI1_RS06490 or MI1_RS05925.
- Glycylphenylalanine + Water <=> Glycine + L-phenylalanine in the cytoplasm. Hydrolysis of Glycylphenylalanine (EC 3.4.11.2), encoded by MI1_RS06490 or MI1_RS05925.
- Glycylproline + Water <=> Glycine + L-proline in the cytoplasm. Hydrolysis of Prolylglycine (EC 3.4.13.18), encoded by MI1_RS06490 or MI1_RS05925.
- Glycyl-L-tyrosine + Water <=> Glycine + L-tyrosine in the cytoplasm. Hydrolysis of Glycyl-L-tyrosine (EC 3.4.11.23), encoded by MI1_RS06490 or MI1_RS05925.
- Gly-Cys + Water => L-cysteine + Glycine in the cytoplasm. Gly-Cys aminopeptidase, encoded by MI1_RS06490 or MI1_RS05925.

Genes: MI1_RS06490, MI1_RS05925